ER (cumbof/muODE): methyl tert-butyl ether degradation
Organism: an organism or community that the file does not name
39 reactions and 2 genes.

1. Succinyl-CoA:acetyl-CoA C-acyltransferase (rxn00598_c0), EC 2.3.1.16, 2.3.1.9
   CoA + 3-Oxoadipyl-CoA -> Acetyl-CoA + Succinyl-CoA  (cytosol)
   Genes: CP001107_1_636
   KEGG R00829; MetaNetX MNXR94967

2. Acetyl-CoA:acetyl-CoA C-acetyltransferase (rxn00178_c0), EC 2.3.1.16, 2.3.1.9
   2 Acetyl-CoA <-> CoA + Acetoacetyl-CoA  (cytosol)
   Genes: CP001107_1_636
   KEGG R00238; MetaNetX MNXR95194

3. (S)-3-Hydroxybutanoyl-CoA:NAD+ oxidoreductase (rxn01451_c0), EC 1.1.1.35
   NAD + (S)-3-Hydroxybutyryl-CoA <-> H+ + NADH + Acetoacetyl-CoA  (cytosol)
   Genes: CP001107_1_637
   KEGG R01975; MetaNetX MNXR100541

4. acetyl-CoA:propanoyl-CoA 2-C-acetyltransferase (rxn00676_c0), EC 2.3.1.16, 2.3.1.9
   Acetyl-CoA + Propionyl-CoA <-> CoA + 2-Methylacetoacetyl-CoA  (cytosol)
   Genes: CP001107_1_636
   KEGG R00927; MetaNetX MNXR95195

5. butanoyl-CoA:acetyl-CoA C-butanoyltransferase (rxn00874_c0), EC 2.3.1.16, 2.3.1.9
   Acetyl-CoA + Butyryl-CoA <-> CoA + 3-Oxohexanoyl-CoA  (cytosol)
   Genes: CP001107_1_636
   KEGG R01177; MetaNetX MNXR95196

6. (S)-Hydroxyhexanoyl-CoA:NAD+ oxidoreductase (rxn03249_c0), EC 1.1.1.35
   NAD + (S)-Hydroxyhexanoyl-CoA <-> H+ + NADH + 3-Oxohexanoyl-CoA  (cytosol)
   Genes: CP001107_1_637
   KEGG R04748; MetaNetX MNXR100543

7. Octanoyl-CoA:acetyl-CoA C-acyltransferase (rxn02680_c0), EC 2.3.1.16, 2.3.1.9
   Acetyl-CoA + Octanoyl-CoA <-> CoA + 3-Oxodecanoyl-CoA  (cytosol)
   Genes: CP001107_1_636
   KEGG R03778; MetaNetX MNXR95198

8. (S)-Hydroxydecanoyl-CoA:NAD+ oxidoreductase (rxn03244_c0), EC 1.1.1.35
   NAD + (S)-Hydroxydecanoyl-CoA <-> H+ + NADH + 3-Oxodecanoyl-CoA  (cytosol)
   Genes: CP001107_1_637
   KEGG R04743; MetaNetX MNXR100545

9. myristoyl-CoA:acetylCoA C-myristoyltransferase (rxn02804_c0), EC 2.3.1.16, 2.3.1.9
   Acetyl-CoA + Myristoyl-CoA <-> CoA + 3-Oxopalmitoyl-CoA  (cytosol)
   Genes: CP001107_1_636
   KEGG R03991; MetaNetX MNXR95203

10. (S)-3-Hydroxyhexadecanoyl-CoA:NAD+ oxidoreductase (rxn03239_c0), EC 1.1.1.35
   NAD + (S)-3-Hydroxyhexadecanoyl-CoA <-> H+ + NADH + 3-Oxopalmitoyl-CoA  (cytosol)
   Genes: CP001107_1_637
   KEGG R04737; MetaNetX MNXR100548

11. Decanoyl-CoA:acetyl-CoA C-acyltransferase (rxn03243_c0), EC 2.3.1.16, 2.3.1.9
   Acetyl-CoA + Decanoyl-CoA <-> CoA + 3-Oxododecanoyl-CoA  (cytosol)
   Genes: CP001107_1_636
   KEGG R04742; MetaNetX MNXR95200

12. (S)-3-Hydroxydodecanoyl-CoA:NAD+ oxidoreductase (rxn03242_c0), EC 1.1.1.35
   NAD + (S)-3-Hydroxydodecanoyl-CoA <-> H+ + NADH + 3-Oxododecanoyl-CoA  (cytosol)
   Genes: CP001107_1_637
   KEGG R04741; MetaNetX MNXR100546

13. Hexanoyl-CoA:acetyl-CoA C-acyltransferase (rxn03248_c0), EC 2.3.1.16, 2.3.1.9
   Acetyl-CoA + Hexanoyl-CoA <-> CoA + 3-Oxooctanoyl-CoA  (cytosol)
   Genes: CP001107_1_636
   KEGG R04747; MetaNetX MNXR109092

14. (S)-Hydroxyoctanoyl-CoA:NAD+ oxidoreductase (rxn03246_c0), EC 1.1.1.35
   NAD + (S)-Hydroxyoctanoyl-CoA <-> H+ + NADH + 3-Oxooctanoyl-CoA  (cytosol)
   Genes: CP001107_1_637
   KEGG R04745; MetaNetX MNXR100544

15. rxn03796 (rxn03796_c0), EC 2.3.1.16, 2.3.1.9
   CoA + Benzoyl acetyl-CoA <-> H+ + Acetyl-CoA + Benzoyl-CoA  (cytosol)
   Genes: CP001107_1_636
   KEGG R05506; MetaNetX MNXR109642

16. Acyl-CoA:acetyl-CoA C-acyltransferase (rxn05831_c0), EC 2.3.1.16, 2.3.1.9
   Acetyl-CoA + Acyl-CoA <-> CoA + 3-Oxoacyl-CoA  (cytosol)
   Genes: CP001107_1_636
   KEGG R00391; MetaNetX MNXR100928

17. (3S)-3-Hydroxyacyl-CoA:NAD+ oxidoreductase (rxn06037_c0), EC 1.1.1.35
   NAD + (S)-3-Hydroxyacyl-CoA <-> H+ + NADH + 3-Oxoacyl-CoA  (cytosol)
   Genes: CP001107_1_637
   KEGG R01778; MetaNetX MNXR100551

18. Lauroyl-CoA:acetyl-CoA C-acyltransferase (rxn06510_c0), EC 2.3.1.16, 2.3.1.9
   Acetyl-CoA + Lauroyl-CoA <-> CoA + 3-Oxotetradecanoyl-CoA  (cytosol)
   Genes: CP001107_1_636
   KEGG R03858; MetaNetX MNXR95201

19. (S)-3-Hydroxytetradecanoyl-CoA:NAD+ oxidoreductase (rxn06777_c0), EC 1.1.1.35
   H+ + NADH + 3-Oxotetradecanoyl-CoA -> NAD + (S)-3-Hydroxytetradecanoyl-CoA  (cytosol)
   Genes: CP001107_1_637
   KEGG R04739; MetaNetX MNXR100547

20. rxn07681 (rxn07681_c0), EC 2.3.1.16, 2.3.1.9
   Acetyl-CoA + OPC6-CoA <-> CoA + 3-Oxo-OPC8-CoA  (cytosol)
   Genes: CP001107_1_636
   KEGG R07891; MetaNetX MNXR111474

21. rxn07680 (rxn07680_c0), EC 1.1.1.35
   NAD + 3-Hydroxy-OPC8-CoA <-> H+ + NADH + 3-Oxo-OPC8-CoA  (cytosol)
   Genes: CP001107_1_637
   KEGG R07890; MetaNetX MNXR111473

22. rxn07685 (rxn07685_c0), EC 2.3.1.16, 2.3.1.9
   Acetyl-CoA + OPC4-CoA <-> CoA + 3-Oxo-OPC6-CoA  (cytosol)
   Genes: CP001107_1_636
   KEGG R07895; MetaNetX MNXR111478

23. rxn07684 (rxn07684_c0), EC 1.1.1.35
   NAD + 3-Hydroxy-OPC6-CoA <-> H+ + NADH + 3-Oxo-OPC6-CoA  (cytosol)
   Genes: CP001107_1_637
   KEGG R07894; MetaNetX MNXR111477

24. rxn07689 (rxn07689_c0), EC 2.3.1.16, 2.3.1.9
   Acetyl-CoA + (+)-7-Isojasmonic acid CoA <-> CoA + 3-Oxo-OPC4-CoA  (cytosol)
   Genes: CP001107_1_636
   KEGG R07899; MetaNetX MNXR111482

25. rxn07688 (rxn07688_c0), EC 1.1.1.35
   NAD + 3-Hydroxy-OPC4-CoA <-> H+ + NADH + 3-Oxo-OPC4-CoA  (cytosol)
   Genes: CP001107_1_637
   KEGG R07898; MetaNetX MNXR111481

26. rxn07727 (rxn07727_c0), EC 2.3.1.16, 2.3.1.9
   Acetyl-CoA + (4Z,7Z,10Z,13Z,16Z,19Z)-Docosahexaenoyl-CoA <-> CoA + (6Z,9Z,12Z,15Z,18Z,21Z)-3-Oxotetracosahexa-6,9,12,15,18,21-enoyl-CoA  (cytosol)
   Genes: CP001107_1_636
   KEGG R07937; MetaNetX MNXR111520

27. rxn07743 (rxn07743_c0), EC 2.3.1.16, 2.3.1.9
   Acetyl-CoA + (4Z,7Z,10Z,13Z,16Z)-Docosapentaenoyl-CoA <-> CoA + (6Z,9Z,12Z,15Z,18Z)-3-Oxotetracosapenta-6,9,12,15,18-enoyl-CoA  (cytosol)
   Genes: CP001107_1_636
   KEGG R07953; MetaNetX MNXR111536

28. 7-methyl-3-oxo-6-octenoyl-CoA:acetyl-CoA C-acyltransferase (rxn07880_c0), EC 2.3.1.16, 2.3.1.9
   CoA + 7-Methyl-3-oxo-6-octenoyl-CoA <-> Acetyl-CoA + 5-Methylhex-4-enoyl-CoA  (cytosol)
   Genes: CP001107_1_636
   KEGG R08091; MetaNetX MNXR111670

29. 3-methylcrotonyl-CoA:acetyl-CoA C-acyltransferase (rxn07884_c0), EC 2.3.1.16, 2.3.1.9
   CoA + 5-Methyl-3-oxo-4-hexenoyl-CoA <-> H+ + Acetyl-CoA + Dimethylacryloyl-CoA  (cytosol)
   Genes: CP001107_1_636
   KEGG R08095; MetaNetX MNXR111674

30. 3alpha,7alpha,24-trihydroxy-5beta-cholestanoyl-CoA:NAD+ oxidoreductase (rxn03287_c0), EC 1.1.1.35
   NAD + 3alpha,7alpha,24-Trihydroxy-5beta-cholestanoyl-CoA <-> H+ + NADH + 3alpha,7alpha-Dihydroxy-5beta-24-oxocholestanoyl-CoA  (cytosol)
   Genes: CP001107_1_637
   KEGG R04810; MetaNetX MNXR109134

31. acetyl-CoA C-acyltransferase, putative / 3-ketoacyl-CoA thiolase, putative (rxn03288_c0), EC 2.3.1.16, 2.3.1.9
   CoA + 3alpha,7alpha-Dihydroxy-5beta-24-oxocholestanoyl-CoA -> Propionyl-CoA + Chenodeoxyglycocholoyl-CoA  (cytosol)
   Genes: CP001107_1_636

32. 3alpha,7alpha,12alpha,24-tetrahydroxy-5beta-cholestanoyl-CoA:NAD+ oxidoreductase (rxn03289_c0), EC 1.1.1.35
   NAD + 3alpha,7alpha,12alpha,24-Tetrahydroxy-5beta-cholestanoyl-CoA <-> H+ + NADH + 3alpha,7alpha,12alpha-Trihydroxy-5beta-24-oxocholestanoyl-CoA  (cytosol)
   Genes: CP001107_1_637
   KEGG R04812; MetaNetX MNXR109136

33. 3alpha,7alpha,12alpha,24-tetrahydroxy-5beta-cholestanoyl-CoA:NAD+ oxidoreductase (rxn15495_c0), EC 1.1.1.35
   NAD + (24R,25R)-3alpha,7alpha,12alpha,24-Tetrahydroxy-5beta-cholestan-26- oyl-CoA <-> H+ + NADH + 3alpha,7alpha,12alpha-Trihydroxy-5beta-24-oxocholestanoyl-CoA  (cytosol)
   Genes: CP001107_1_637

34. (3S)-3-Hydroxyacyl-CoA:NAD+ oxidoreductase (rxn03860_c0), EC 1.1.1.35
   NAD + (Hydroxymethylphenyl)succinyl-CoA <-> H+ + NADH + Benzoylsuccinyl-CoA  (cytosol)
   Genes: CP001107_1_637
   KEGG R05575; MetaNetX MNXR109693

35. (S)-3-hydroxyacyl-CoA:NAD+ oxidoreductase (rxn04750_c0), EC 1.1.1.35
   H+ + NADH + 3-Oxoadipyl-CoA -> NAD + (3S)-3-Hydroxyadipyl-CoA  (cytosol)
   Genes: CP001107_1_637
   KEGG R06941; MetaNetX MNXR100555

36. 3-hydroxy-5-methylhex-4-enoyl-CoA:NAD+ oxidoreductase (rxn07883_c0), EC 1.1.1.35
   NAD + 3-Hydroxy-5-methylhex-4-enoyl-CoA <-> H+ + NADH + 5-Methyl-3-oxo-4-hexenoyl-CoA  (cytosol)
   Genes: CP001107_1_637
   KEGG R08094; MetaNetX MNXR111673

37. 3-hydroxyacyl-CoA dehydrogenase (3-oxooctadecanoyl-CoA) (rxn08700_c0), EC 1.1.1.35
   NAD + (S)-3-Hydroxyoctadecanoyl-CoA -> H+ + NADH + 3-Oxostearoyl-CoA  (cytosol)
   Genes: CP001107_1_637

38. 3-ketoacyl-CoA thiolase (rxn08767_c0), EC 2.3.1.16, 2.3.1.9
   CoA + 3-Oxostearoyl-CoA -> H+ + Acetyl-CoA + Palmitoyl-CoA  (cytosol)
   Genes: CP001107_1_636

39. 3-Hydroxy-2-methylpropanoate:NAD+ oxidoreductase (rxn15510_c0), EC 1.1.1.35
   NAD + (2R)-3-hydroxy-2-methylpropanoate <-> H+ + NADH + (2S)-2-methyl-3-oxopropanoate  (cytosol)
   Genes: CP001107_1_637